Butanoate metabolism in Legionella pneumophila str. Corby
Subsystem of 400673.7 (emmamglass/PATHGENN), a genome-scale metabolic model of Legionella pneumophila str. Corby. It holds 3 reactions and 3 genes.
The model file names no subsystems; reactions are grouped by the subsystem or pathway that their identifiers have in BiGG, VMH, KEGG or MetaCyc, so a group may be only a fragment of its pathway.
Gene identifiers with a prefix, such as svl:Strvi_1607, appear to be sequence matches in KEGG and can belong to other species.

- (S,S)-2,3-Butanediol + NAD <=> NADH + H+ + ACTN in the cytosol. (S,S)-Butane-2,3-diol:NAD+ oxidoreductase (EC 1.1.1.76), encoded by svl:Strvi_1607 or bdq:CIK05_08245.
- ACTN + NAD <=> DTYL + NADH + H+ in the cytosol. Acetoin:NAD+ oxidoreductase (EC 1.1.1.-, 1.1.1.304, 1.1.1.5), encoded by svl:Strvi_1607 or bdq:CIK05_08245.
- ATP + CoA + Acetoacetate => PPi + AMP + H+ + Acetoacetyl-CoA in the cytosol. Acetoacetate:CoA ligase (AMP-forming) (EC 6.2.1.16), encoded by lpc:LPC_1275.

Genes: svl:Strvi_1607, bdq:CIK05_08245, lpc:LPC_1275